A KEGG organism pathway
Organism: Bacillus velezensis JS25R (Prokaryotes > Bacteria > Bacilli > Bacillus)
Derived from the reference map by orthology, which does not show that the pathway is active here.

[Reaction sequence 1]
Step 1: D-Ribulose 5-phosphate + Formaldehyde <=> D-arabino-Hex-3-ulose 6-phosphate (R05338, EC 4.1.2.43). Catalysed by 3-hexulose-6-phosphate synthase: hxlA (NG74_00345).
Step 2: D-arabino-Hex-3-ulose 6-phosphate <=> D-Fructose 6-phosphate (R05339, EC 5.3.1.27). Catalysed by 6-phospho-3-hexuloisomerase: hxlB (NG74_00344).
Step 3: D-Fructose 6-phosphate => D-Fructose 1,6-bisphosphate. ATP + D-Fructose 6-phosphate <=> ADP + D-Fructose 1,6-bisphosphate (R00756, EC 2.7.1.11). Catalysed by 6-phosphofructokinase 1: pfkA (NG74_02770).
Step 4: D-Fructose 1,6-bisphosphate <=> D-Glyceraldehyde 3-phosphate. D-Fructose 1,6-bisphosphate <=> Glycerone phosphate + D-Glyceraldehyde 3-phosphate (R01068, EC 4.1.2.13). Catalysed by fructose-bisphosphate aldolase, class II: fbaA (NG74_03604).

[Reaction sequence 2]
Step 1: 3-Phospho-D-glycerate => 3-Phosphonooxypyruvate. 3-Phospho-D-glycerate + NAD+ <=> 3-Phosphonooxypyruvate + NADH + H+ (R01513, EC 1.1.1.95). Catalysed by D-3-phosphoglycerate dehydrogenase / 2-oxoglutarate reductase: yoaD (NG74_01948), serA (NG74_02222).
Step 2: 3-Phosphonooxypyruvate => O-Phospho-L-serine. O-Phospho-L-serine + 2-Oxoglutarate <=> 3-Phosphonooxypyruvate + L-Glutamate (R04173, EC 2.6.1.52). Catalysed by phosphoserine aminotransferase: serC (NG74_01034).
Step 3: O-Phospho-L-serine => L-Serine. O-Phospho-L-serine + H2O <=> L-Serine + Orthophosphate (R00582, EC 3.1.3.3). Catalysed by phosphoserine phosphatase: yjjG (NG74_02739).

[Further reactions]
* Glycine => L-Serine. 5,10-Methylenetetrahydrofolate + Glycine + H2O <=> Tetrahydrofolate + L-Serine (R00945, EC 2.1.2.1). Catalysed by glycine hydroxymethyltransferase: glyA (NG74_03582).
* 2-Phospho-D-glycerate <=> Phosphoenolpyruvate. 2-Phospho-D-glycerate <=> Phosphoenolpyruvate + H2O (R00658, EC 4.2.1.11). Catalysed by enolase 1/2/3: eno (NG74_03284).
* Oxaloacetate => (S)-Malate. (S)-Malate + NAD+ <=> Oxaloacetate + NADH + H+ (R00342, EC 1.1.1.37). Catalysed by malate dehydrogenase: mdh (NG74_02758).
* Acetate <=> Acetyl phosphate. ATP + Acetate <=> ADP + Acetyl phosphate (R00315, EC 2.7.2.1). Catalysed by acetate kinase: ackA (NG74_02787).
* Acetyl phosphate <=> Acetyl-CoA. Acetyl-CoA + Orthophosphate <=> CoA + Acetyl phosphate (R00230, EC 2.3.1.8). Catalysed by phosphate acetyltransferase: pta_2 (NG74_03660).
* Acetate <=> Acetyl-CoA. ATP + Acetate + CoA <=> AMP + Diphosphate + Acetyl-CoA (R00235, EC 6.2.1.1). Catalysed by acetyl-CoA synthetase: acsA_1 (NG74_02796), acsA_2 (NG74_02823).
* (2R)-3-Sulfolactate => 3-Sulfopyruvate. (2R)-3-Sulfolactate + NAD+ <=> 3-Sulfopyruvate + NADH + H+ (R07136, EC 1.1.1.37). Catalysed by malate dehydrogenase: mdh.
* D-Fructose 1,6-bisphosphate => D-Fructose 6-phosphate. D-Fructose 1,6-bisphosphate + H2O <=> D-Fructose 6-phosphate + Orthophosphate (R00762, EC 3.1.3.11). Catalysed by fructose-1,6-bisphosphatase II: glpX (NG74_03601); fructose-1,6-bisphosphatase III: fbp (NG74_03877).
* L-Serine => 5,10-Methylenetetrahydromethanopterin. L-Serine + 5,6,7,8-Tetrahydromethanopterin <=> 5,10-Methylenetetrahydromethanopterin + Glycine + H2O (R09099, EC 2.1.2.1). Catalysed by glycine hydroxymethyltransferase: glyA.
* 2-Phospho-D-glycerate <=> 3-Phospho-D-glycerate (R01518, EC 5.4.2.12). Catalysed by 2,3-bisphosphoglycerate-independent phosphoglycerate mutase: gpmI (NG74_03285).
* Formate => CO2. Formate + NAD+ <=> H+ + CO2 + NADH (R00519, EC 1.17.1.9). Catalysed by formate dehydrogenase major subunit: NG74_01249, NG74_02554.
* S-(Hydroxymethyl)glutathione => S-Formylglutathione. S-(Hydroxymethyl)glutathione + NAD+ <=> S-Formylglutathione + NADH + H+ (R06983, EC 1.1.1.284). Catalysed by S-(hydroxymethyl)glutathione dehydrogenase / alcohol dehydrogenase: fdhA (NG74_00338), fdm (NG74_00561).

[Compounds on the reference map, across all species]
CO2; Pyruvate; Acetyl-CoA; Acetate; Oxaloacetate; Glycine; Glyoxylate; Formate; L-Serine; Formaldehyde; Phosphoenolpyruvate; L-Tyrosine; D-Fructose 6-phosphate; Tetrahydrofolate; Glycerone phosphate; D-Glyceraldehyde 3-phosphate; Methanol; 5,10-Methylenetetrahydrofolate; (S)-Malate; Hydroxypyruvate; Glycerone; 3-Phospho-D-glycerate; D-Ribulose 5-phosphate; Methylamine; Acetyl phosphate; D-Xylulose 5-phosphate; CO; D-Glycerate; 2-Oxoadipate; D-Fructose 1,6-bisphosphate; Tyramine; Dimethylamine; Trimethylamine; Sulfoacetaldehyde; 2-Phospho-D-glycerate; Methanofuran; Coenzyme F420; Formylmethanofuran; O-Phospho-L-serine; S-Formylglutathione; N-Methyl-L-glutamate; Reduced coenzyme F420; Trimethylamine N-oxide; 5,6,7,8-Tetrahydromethanopterin; 5-Formyl-5,6,7,8-tetrahydromethanopterin; Methane; 3-Phosphonooxypyruvate; Coenzyme M; 2-(Methylthio)ethanesulfonate; 5,10-Methenyltetrahydromethanopterin; L-Malyl-CoA; 5,10-Methylenetetrahydromethanopterin; 5-Methyl-5,6,7,8-tetrahydromethanopterin; Coenzyme B; 5-Amino-6-(1-D-ribitylamino)uracil; Coenzyme M 7-mercaptoheptanoylthreonine-phosphate heterodisulfide; 3-Sulfopyruvate; D-arabino-Hex-3-ulose 6-phosphate; (2R)-O-Phospho-3-sulfolactate; (2R)-3-Sulfolactate; S-(Hydroxymethyl)glutathione; (R)-(Homo)2-citrate; 2-Oxopimelate; 2-Oxosuberate; 7-Oxoheptanoic acid; 7-Mercaptoheptanoic acid; 7-Mercaptoheptanoylthreonine; (-)-threo-Iso(homo)2-citrate; (R)-(Homo)3-citrate; (-)-threo-Iso(homo)3-citrate; 5-Methyl-H4SPT; Tetrahydrosarcinapterin; Coenzyme F420-3; Coenzyme F420-1; Coenzyme F420-0; 7,8-Didemethyl-8-hydroxy-5-deazariboflavin; (2S)-Lactyl-2-diphospho-5'-guanosine; (2S)-2-Phospholactate; cis-(Homo)2-aconitate; cis-(Homo)3-aconitate; gamma-Glutamyltyramine; (5-Formylfuran-3-yl)methyl phosphate; [5-(Aminomethyl)furan-3-yl]methyl phosphate; [5-(Aminomethyl)furan-3-yl]methyl diphosphate; (4-{4-[2-(gamma-L-Glutamylamino)ethyl]phenoxymethyl}furan-2-yl)methanamine; 5-Amino-5-(4-hydroxybenzyl)-6-(D-ribitylimino)-5,6-dihydrouracil; Dehydro coenzyme F420-0; Enolpyruvoyl-2-diphospho-5'-guanosine

This pathway is Methane metabolism - Bacillus velezensis JS25R.
KEGG pathway bmp00680
Class: Metabolism > Energy metabolism

Methane is metabolized principally by methanotrophs and methanogens in the global carbon cycle. Methanotrophs consume methane as the only source of carbon, while methanogens produce methane as a metabolic byproduct. Methylotrophs, which are microorganisms that can obtain energy for growth by oxidizing one-carbon compounds, such as methanol and methane, are situated between methanotrophs and methanogens. Methanogens can obtain energy for growth by converting a limited number of substrates to methane under anaerobic conditions. Three types of methanogenic pathways are known: CO2 to methane, methanol to methane, and acetate to methane. Methanogens use 2-mercaptoethanesulfonate (CoM; coenzyme M) as the terminal methyl carrier in methanogenesis and have four enzymes for CoM biosynthesis. Coenzyme B-Coenzyme M heterodisulfide reductase (Hdr), requiring for the final reaction steps of methanogenic pathway, is divided into two types: cytoplasmic HdrABC in most methanogens and membrane-bound HdrED in Methanosarcina species. In methanotrophs and methyltrophs methane is oxidized to form formaldehyde, which is at the diverging point for further oxidation to CO2 for energy source and assimilation for biosynthesis. There are three pathways that convert formaldehyde to C2 or C3 compounds: serine pathway, ribulose monophosphate pathway, and xylulose monophosphate pathway. The first two pathways are found in prokaryotes and the third is found in yeast. As a special case of methylotrophs, various amines can be used as carbon sources in trimethylamine metabolism.

[Modules complete in this genome]
* Serine biosynthesis, glycerate-3P => serine (M00020)
* Formaldehyde assimilation, ribulose monophosphate pathway (M00345)

[Related pathways]
* Glycolysis / Gluconeogenesis; Pentose phosphate pathway; Glycine, serine and threonine metabolism; Lysine biosynthesis; Glyoxylate and dicarboxylate metabolism; Other carbon fixation pathways; Riboflavin metabolism; Folate biosynthesis; Nitrogen metabolism; Sulfur metabolism
